A KEGG organism pathway
Organism: Escherichia coli JJ1886 (Prokaryotes > Bacteria > Enterobacteria > Escherichia)
Derived from the reference map by orthology, which does not show that the pathway is active here.

Genes:
* P423_06290: head protein [K26961]
* P423_06285: capsid assembly protein [K21511; EC 3.4.21.-]
* P423_06280: plasmid partitioning protein ParB [K26963]
* P423_06275: head-tail joining protein [K26964]
* P423_06270: terminase [K21512; EC 3.1.21.4]
* P423_06265: protein convertase [K22014]
* P423_06295: DNA-packaging protein FI [K26965]
* P423_06300: tail attachment protein [K26966]
* P423_06305: tail protein [K26967]
* P423_06310: tail protein [K26968]
* P423_06315: tail protein [K26969]
* P423_06320: tail protein [K26970]
* P423_06325: tail protein [K26971]
* P423_06330: hypothetical protein [K26972]
* P423_06335: tail protein [K26973]
* P423_06340: tail protein [K26974]
* P423_10770: tail protein [K26974]
* P423_14355: tail protein [K26974]
* P423_10765: tail protein [K26975]
* P423_06345: tail protein [K26975]
* P423_14350: tail protein [K26975]
* P423_14345: tail protein [K26976]
* P423_07370: tail assembly protein [K26976]
* P423_10760: phage tail assembly protein [K26976]
* P423_14340: host specificity protein J [K26977]
* P423_10755: host specificity protein J [K26977]
* P423_14325: tail assembly protein [K26980]

The pathway described above: Virion - Bacteriophage lambda - Escherichia coli JJ1886
KEGG pathway ecoj03258
Class: Genetic Information Processing > Information processing in viruses
